Hexuronide and Hexuronate Degradation (SMP0447978)

Organism: Acinetobacter baumannii AYE
Category: Metabolite Pathway / Metabolic
Propagated by homology from SMP0000854

Summary
Beta-D-glucuronosides, D-glucuronate and D-fructuronate can be used as a source of carbon for E.coli. They are imported into E.coli's periplasmic space by membrane-associated protein (UidC/gusC), and are further imported into cytoplasm by hydrogen symporter. Beta-glucuronides undergoes hydrolysis by beta-D-glucuronidase to form D-glucuronate. D-glucuronate is isomerized by D-glucuronate isomerase to form D-fructuronate. D-fructuronate is further reduced to D-mannonate by D-mannonate oxidoreductase. D-mannonate dehydratase dehydrated to yield 2-dehydro-3-deoxy-D-gluconate. At this point, a common enzyme, 2-keto-3-deoxygluconokinase, phosphorylates 2-dehydro-3-deoxy-D-gluconate to yield 2-dehydro-3-deoxy-D-gluconate-6-phosphate. This product is then process by KHG/KDPG aldolase which in turn produces D-Glyceraldehyde 3-phosphate and Pyruvic Acid which then go into their respective sub pathways: glycolysis and pyruvate dehydrogenase. The pathway can also start from 3 other points: a hydrogen ion symporter (gluconate/fructuronate transporter GntP) of D-fructuronate, a hydrogen ion symporter (Hexuronate transporter) of aldehydo-D-galacturonate that spontaneously turns into D-tagaturonate. This compound can also be obtained by the reaction of aldehydo-L-galactonate with a NAD dependent l-galactonate oxidoreductase resulting in the release of NADH, hydrogen ion. Tagaturonate then undergoes an NADH-dependent reduction to D-altronate through an altronate oxidoreductase. D-altronate undergoes dehydration to yield 2-dehydro-3-deoxy-D-gluconate, the third and last point where the reaction can start from a hydrogen symporter of a 2-dehydro-3-deoy-D-gluconate.